Lactobacillus sp. HMSC073B09 (Tjmoutinho/Lactobacillus): Fatty acid elongation
Organism: Lactobacillus sp. HMSC073B09
6 reactions and 1 gene.
The model file names no subsystems; reactions are grouped by the subsystem or pathway that their identifiers have in BiGG, VMH, KEGG or MetaCyc, so a group may be only a fragment of its pathway.

reaction | equation | compartment | EC | gene rule | PMID
Hexanoyl-CoA:acetyl-CoA C-acyltransferase | Acetyl-CoA + Hexanoyl-CoA ⇌ CoA + 3-Oxooctanoyl-CoA | cytosol | 2.3.1.16 | 1739438_._3_._peg_._2815 | -
Octanoyl-CoA:acetyl-CoA C-acyltransferase | Acetyl-CoA + Octanoyl-CoA ⇌ CoA + 3-Oxodecanoyl-CoA | cytosol | 2.3.1.16 | 1739438_._3_._peg_._2815 | -
myristoyl-CoA:acetylCoA C-myristoyltransferase | Acetyl-CoA + Myristoyl-CoA ⇌ CoA + 3-Oxopalmitoyl-CoA | cytosol | 2.3.1.155, 2.3.1.16 | 1739438_._3_._peg_._2815 | -
Decanoyl-CoA:acetyl-CoA C-acyltransferase | Acetyl-CoA + Decanoyl-CoA ⇌ CoA + 3-Oxododecanoyl-CoA | cytosol | 2.3.1.16 | 1739438_._3_._peg_._2815 | -
butanoyl-CoA:acetyl-CoA C-butanoyltransferase | Acetyl-CoA + Butyryl-CoA ⇌ CoA + 3-Oxohexanoyl-CoA | cytosol | 2.3.1.16, 2.3.1.9 | 1739438_._3_._peg_._2815 or 1739438_._3_._peg_._2815 | -
Lauroyl-CoA:acetyl-CoA C-acyltransferase | Acetyl-CoA + Lauroyl-CoA ⇌ CoA + 3-Oxotetradecanoyl-CoA | cytosol | 2.3.1.16 | 1739438_._3_._peg_._2815 | -